Valine, leucine and isoleucine degradation in an organism or community that the file does not name
Subsystem of CC4414_CarveMe_Model (pramotec/GSMN_chlamy), a genome-scale metabolic model of an organism or community that the file does not name. It holds 10 reactions and 8 genes.
The model file names no subsystems; reactions are grouped by the subsystem or pathway that their identifiers have in BiGG, VMH, KEGG or MetaCyc, so a group may be only a fragment of its pathway.

1. Methylcrotonoyl-CoA carboxylase, EC 6.4.1.4
   3-Methylbut-2-enoyl-CoA + ATP + Bicarbonate => 3-Methylglutaconyl-CoA + ADP + H+ + Phosphate  (cytosol)
   Genes: g1232_t1 and g8329_t1

2. Methylglutaconyl-CoA hydratase, EC 4.2.1.18
   3-Methylglutaconyl-CoA + H2O <=> Hydroxymethylglutaryl CoA  (cytosol)

3. 2-oxoisovalerate dehydrogenase (acylating; 4-methyl-2-oxopentaoate), EC 1.2.1.25
   4-Methyl-2-oxopentanoate + Coenzyme A + Nicotinamide adenine dinucleotide <=> CO2 + Isovaleryl-CoA + Nicotinamide adenine dinucleotide - reduced  (cytosol)
   Genes: g17996_t1

4. 2-oxoisovalerate dehydrogenase (acylating; 3-methyl-2-oxobutanoate), EC 1.2.1.25
   3-Methyl-2-oxobutanoate + Coenzyme A + Nicotinamide adenine dinucleotide => CO2 + Isobutyryl-CoA + Nicotinamide adenine dinucleotide - reduced  (cytosol)
   Genes: g17996_t1

5. R02661
   Flavin adenine dinucleotide oxidized + Isobutyryl-CoA <=> 2-Methylprop-2-enoyl-CoA + Flavin adenine dinucleotide reduced  (cytosol)

6. 2-oxoisovalerate dehydrogenase (acylating; 3-methyl-2-oxopentanoate), EC 1.2.1.25
   (S)-3-Methyl-2-oxopentanoate + Coenzyme A + Nicotinamide adenine dinucleotide => 2-Methylbutanoyl-CoA + CO2 + Nicotinamide adenine dinucleotide - reduced  (cytosol)
   Genes: g17996_t1

7. 2-oxoisovalerate dehydrogenase (acylating; 3-methyl-2-oxopentanoate), EC 1.3.99.3
   2-Methylbutanoyl-CoA + Flavin adenine dinucleotide oxidized => Trans-2-Methylbut-2-enoyl-CoA + Flavin adenine dinucleotide reduced  (cytosol)

8. 2 Methylprop 2 enoyl CoA  2 Methylbut 2 enoyl CoA, EC 4.2.1.17
   Trans-2-Methylbut-2-enoyl-CoA + H2O => (S)-3-Hydroxy-2-methylbutyryl-CoA  (cytosol)
   Genes: g14915_t1 or g318_t1 or g8600_t1

9. 3 hydroxyacyl CoA dehydrogenase  2 Methylacetoacetyl CoA, EC 1.1.1.178, 1.1.1.35
   (S)-3-Hydroxy-2-methylbutyryl-CoA + Nicotinamide adenine dinucleotide <=> 2-Methyl-3-acetoacetyl-CoA + H+ + Nicotinamide adenine dinucleotide - reduced  (cytosol)
   Genes: g1367_t1 or g18034_t1 or g8600_t1

10. 2-Methylacetyl-CoA thiolase, EC 2.3.1.16, 2.3.1.9
   2-Methyl-3-acetoacetyl-CoA + Coenzyme A => Acetyl-CoA + Propanoyl-CoA  (cytosol)

Genes: g14915_t1, g318_t1, g8600_t1, g1367_t1, g18034_t1, g1232_t1, g8329_t1, g17996_t1